Tyrosine metabolism in Erythrobacter litoralis (strain HTCC2594)
Subsystem of Path2Models BMID000000141176, a genome-scale metabolic model of Erythrobacter litoralis (strain HTCC2594). It holds 13 reactions and 14 genes.
The model assigns no subsystems; reactions are grouped by the KEGG pathway of their KEGG reaction, so a group may be only a fragment of its pathway. Arrows are two-way because the pipeline did not curate directions.

reaction | equation | compartment | EC | gene rule | PMID
4-Hydroxyphenylpyruvate:oxygen oxidoreductase (hydroxylating,decarboxylating) | CO(2) + homogentisate ⇌ 3-(4-hydroxyphenyl)pyruvate + dioxygen | intracellular | 1.13.11.27 | ELI_06415 or MetaCyc_GHLE_1312_MONOMER | -
L-tyrosine:2-oxoglutarate aminotransferase | 2-oxoglutarate + L-tyrosine zwitterion ⇌ 3-(4-hydroxyphenyl)pyruvate + L-glutamate | intracellular | 2.6.1.1, 2.6.1.5, 2.6.1.57, 2.6.1.9 | ELI_11415 or ELI_00130 | -
L-Tyrosine:oxygen oxidoreductase (deaminating) | H(+) + H2O + dioxygen + L-tyrosine zwitterion ⇌ H(+) + NH4(+) + 3-(4-hydroxyphenyl)pyruvate + hydrogen peroxide | intracellular | 1.4.3.2 | ELI_00130 or ELI_11415 | -
L-tyrosine:pyruvate aminotransferase | pyruvate + L-tyrosine zwitterion ⇌ 3-(4-hydroxyphenyl)pyruvate + L-alanine zwitterion | intracellular | 2.6.1.58 | ELI_00130 or ELI_11415 | -
Succinate-semialdehyde:NADP+ oxidoreductase | 2 H(+) + succinate(2-) + NADPH ⇌ 4-oxobutanoate + H2O + NADP(+) | intracellular | 1.2.1.16, 1.2.1.79 | ELI_08730 or ELI_11370 or ELI_12665 | -
Succinate-semialdehyde:NAD+ oxidoreductase | 2 H(+) + NADH(2-) + succinate(2-) ⇌ 4-oxobutanoate + H2O + NAD(+) | intracellular | 1.2.1.16, 1.2.1.24 | ELI_08730 or ELI_11370 or ELI_12665 | -
3,4-dihydroxyphenylethyleneglycol:NAD+ oxidoreductase | 3,4-dihydroxyphenylethyleneglycol + NAD(+) ⇌ H(+) + NADH(2-) + 3,4-dihydroxymandelaldehyde | intracellular | 1.1.1.1 | ELI_09625 or ELI_11375 or MetaCyc_GHLE_763_MONOMER or MetaCyc_GHLE_2962_MONOMER | -
3,4-Dihydroxymandelaldehyde:NAD+ oxidoreductase | H(+) + H(+) + NADH(2-) + 3,4-dihydroxymandelate ⇌ 3,4-dihydroxymandelaldehyde + H2O + NAD(+) | intracellular | 1.2.1.3, 1.2.1.5 | MetaCyc_GHLE_1779_MONOMER | -
3-Methoxy-4-hydroxyphenylglycolaldehyde:NAD+ oxidoreductase | 2 H(+) + NADH(2-) + vanillylmandelate ⇌ 3-methoxy-4-hydroxyphenylglycolaldehyde + H2O + NAD(+) | intracellular | 1.2.1.3, 1.2.1.5 | MetaCyc_GHLE_1779_MONOMER | -
3,4-Dihydroxyphenylacetaldehyde:NAD+ oxidoreductase | 2 H(+) + NADH(2-) + (3,4-dihydroxyphenyl)acetate ⇌ 3,4-dihydroxyphenylacetaldehyde + H2O + NAD(+) | intracellular | 1.2.1.29, 1.2.1.3, 1.2.1.5 | MetaCyc_GHLE_1779_MONOMER | -
4-Hydroxyphenylethanol:NAD+ oxidoreductase | H(+) + NADH(2-) + (4-hydroxyphenyl)acetaldehyde ⇌ 2-(4-hydroxyphenyl)ethanol + NAD(+) | intracellular | 1.1.1.1, 1.1.1.90 | MetaCyc_GHLE_763_MONOMER or MetaCyc_GHLE_2962_MONOMER | -
4-Maleylacetoacetate cis-trans-isomerase | 4-maleylacetoacetate ⇌ 4-fumarylacetoacetate(2-) | intracellular | 5.2.1.2 | ELI_09205 | -
4-fumarylacetoacetate fumarylhydrolase | H2O + 4-fumarylacetoacetate(2-) ⇌ H(+) + acetoacetate + fumarate(2-) | intracellular | 3.7.1.2 | ELI_09210 | -